Path2Models BMID000000141019: One carbon pool by folate
Organism: Segniliparus rotundus (strain ATCC BAA-972 / CDC 1076 / CIP 108378 / DSM 44985 / JCM 13578)
25 reactions and 19 genes.
The model assigns no subsystems; reactions are grouped by the KEGG pathway of their KEGG reaction, so a group may be only a fragment of its pathway. Arrows are two-way because the pipeline did not curate directions.

- (6R)-5,10-methylenetetrahydrofolate + dUMP ⇌ dTMP + dihydrofolate(2-) in the intracellular. 5,10-Methylenetetrahydrofolate:dUMP C-methyltransferase (EC 2.1.1.45), encoded by Srot_1992 or MetaCyc_GHEU_2028_MONOMER.
- H(+) + NADH(2-) + dihydrofolate(2-) ⇌ (6S)-5,6,7,8-tetrahydrofolate + NAD(+) in the intracellular. 5,6,7,8-tetrahydrofolate:NAD+ oxidoreductase (EC 1.5.1.3), encoded by Srot_1991.
- H(+) + NADH(2-) + folate ⇌ dihydrofolate(2-) + NAD(+) in the intracellular. dihydrofolate:NAD+ oxidoreductase (EC 1.5.1.3), encoded by Srot_1991.
- H(+) + dihydrofolate(2-) + NADPH ⇌ NADP(+) + (6S)-5,6,7,8-tetrahydrofolate in the intracellular. 5,6,7,8-tetrahydrofolate:NADP+ oxidoreductase (EC 1.5.1.3), encoded by Srot_1991 or MetaCyc_GHEU_2027_MONOMER.
- H(+) + NADPH + folate ⇌ dihydrofolate(2-) + NADP(+) in the intracellular. dihydrofolate:NADP+ oxidoreductase (EC 1.5.1.3), encoded by Srot_1991.
- H(+) + (6R)-5,10-methylenetetrahydrofolate + NADPH ⇌ 5-methyltetrahydrofolate(2-) + NADP(+) in the intracellular. 5-methyltetrahydrofolate:NADP+ oxidoreductase (EC 1.5.1.20, 1.7.99.5), encoded by Srot_1072.
- H(+) + NADH(2-) + (6R)-5,10-methylenetetrahydrofolate ⇌ 5-methyltetrahydrofolate(2-) + NAD(+) in the intracellular. 5-methyltetrahydrofolate:NAD+ oxidoreductase (EC 1.5.1.20), encoded by Srot_1072 or MetaCyc_GHEU_1096_MONOMER.
- L-methionine zwitterion + (6S)-5,6,7,8-tetrahydrofolate ⇌ homocysteine zwitterion + 5-methyltetrahydrofolate(2-) in the intracellular. 5-Methyltetrahydrofolate:L-homocysteine S-methyltransferase (EC 2.1.1.13, 2.1.1.14), encoded by Srot_1909 or Srot_2877.
- 2 H(+) + 2 reduced ferredoxin + (6R)-5,10-methylenetetrahydrofolate ⇌ 2 oxidized ferredoxin + 5-methyltetrahydrofolate(2-) in the intracellular. 5-methyltetrahydrofolate:ferredoxin oxidoreductase (EC 1.5.7.1), encoded by Srot_1072.
- H(+) + 5-methyltetrahydrofolate(2-) + dimethyl sulfide ⇌ trimethylsulfonium + (6S)-5,6,7,8-tetrahydrofolate in the intracellular. Trimethylsulfonium:tetrahydrofolate N-methyltransferase (EC 2.1.1.19), no gene assigned.
- H(+) + N(2)-formyl-N(1)-(5-phospho-D-ribosyl)glycinamide(2-) + (6S)-5,6,7,8-tetrahydrofolate ⇌ 10-formyltetrahydrofolate(2-) + N(1)-(5-phospho-D-ribosyl)glycinamide(1-) in the intracellular. 10-Formyltetrahydrofolate:5'-phosphoribosylglycinamide formyltransferase (EC 2.1.2.2), encoded by Srot_1501 or Srot_1502 or MetaCyc_GHEU_1530_MONOMER.
- 10-formyltetrahydrofolate(2-) + 5-amino-1-(5-phospho-D-ribosyl)imidazole-4-carboxamide(2-) ⇌ 5-formamido-1-(5-phospho-D-ribosyl)imidazole-4-carboxamide(2-) + (6S)-5,6,7,8-tetrahydrofolate in the intracellular. 10-Formyltetrahydrofolate:5'-phosphoribosyl-5-amino-4-imidazolecarboxamide formyltransferase (EC 2.1.2.3), encoded by Srot_1502 or Srot_1501 or MetaCyc_GHEU_1531_MONOMER.
- (6R)-5,10-methylenetetrahydrofolate + H2O + glycine ⇌ L-serine + (6S)-5,6,7,8-tetrahydrofolate in the intracellular. 5,10-Methylenetetrahydrofolate:glycine hydroxymethyltransferase (EC 2.1.2.1), encoded by Srot_2593 or Srot_2095 or MetaCyc_GHEU_2636_MONOMER.
- NH4(+) + dihydrolipoylprotein + (6R)-5,10-methylenetetrahydrofolate ⇌ (6S)-5,6,7,8-tetrahydrofolate + S(8)-aminomethyldihydrolipoylprotein in the intracellular. S-aminomethyldihydrolipoylprotein:(6S)-tetrahydrofolate aminomethyltransferase (ammonia-forming) (EC 2.1.2.10), encoded by Srot_2095 or Srot_2593.
- H2O + N(1)-(5-phospho-D-ribosyl)glycinamide(1-) + (6R)-5,10-methenyltetrahydrofolate ⇌ 2 H(+) + N(2)-formyl-N(1)-(5-phospho-D-ribosyl)glycinamide(2-) + (6S)-5,6,7,8-tetrahydrofolate in the intracellular. R04326 (EC 2.1.2.2), encoded by Srot_1501.
- (6S)-5,6,7,8-tetrahydrofolate + N-formylmethionyl-tRNA(fMet) ⇌ 10-formyltetrahydrofolate(2-) + Met-tRNA(Met) in the intracellular. 10-Formyltetrahydrofolate:L-methionyl-tRNA N-formyltransferase (EC 2.1.2.9), encoded by Srot_1314 or Srot_2290.
- H2O + (6R)-5,10-methenyltetrahydrofolate ⇌ H(+) + 10-formyltetrahydrofolate(2-) in the intracellular. 5,10-Methenyltetrahydrofolate 5-hydrolase (decyclizing) (EC 3.5.4.9, 6.3.4.3), encoded by Srot_1890 or MetaCyc_GHEU_1926_MONOMER.
- ATP + formate + (6S)-5,6,7,8-tetrahydrofolate ⇌ 10-formyltetrahydrofolate(2-) + ADP + phosphate in the intracellular. Formate:tetrahydrofolate ligase (ADP-forming) (EC 3.5.4.9, 6.3.4.3), encoded by Srot_1501 or Srot_1502.
- H2O + 10-formyltetrahydrofolate(2-) ⇌ H(+) + formate + (6S)-5,6,7,8-tetrahydrofolate in the intracellular. 10-Formyltetrahydrofolate amidohydrolase (EC 3.5.1.10), no gene assigned.
- 2 H(+) + 2 NADH(2-) + folate ⇌ (6S)-5,6,7,8-tetrahydrofolate + 2 NAD(+) in the intracellular. 5,6,7,8-tetrahydrofolate:NAD+ oxidoreductase (EC 1.5.1.3), encoded by Srot_1991.
- (6R)-5,10-methylenetetrahydrofolate + NAD(+) ⇌ NADH(2-) + (6R)-5,10-methenyltetrahydrofolate in the intracellular. 5,10-methylenetetrahydrofolate:NAD+ oxidoreductase (EC 1.5.1.15, 1.5.1.5), encoded by Srot_1890 or MetaCyc_GHEU_1926_MONOMER.
- (6R)-5,10-methylenetetrahydrofolate + NADP(+) ⇌ (6R)-5,10-methenyltetrahydrofolate + NADPH in the intracellular. 5,10-methylenetetrahydrofolate:NADP+ oxidoreductase (EC 1.5.1.5), encoded by Srot_1890 or MetaCyc_GHEU_1926_MONOMER.
- H2O + (6R)-5,10-methenyltetrahydrofolate ⇌ H(+) + 5-Formyltetrahydrofolate in the intracellular. S-Aminomethyldihydrolipoylprotein:(6S)-tetrahydrofolate aminomethyltransferase (ammonia-forming) (EC 2.1.2.10), encoded by Srot_2095.
- 2 H(+) + 2 NADPH + folate ⇌ 2 NADP(+) + (6S)-5,6,7,8-tetrahydrofolate in the intracellular. 5,6,7,8-tetrahydrofolate:NADP+ oxidoreductase (EC 1.5.1.3), encoded by Srot_1991.
- D-alanine zwitterion + (6R)-5,10-methylenetetrahydrofolate + H2O ⇌ 2-methylserine zwitterion + (6S)-5,6,7,8-tetrahydrofolate in the intracellular. 5,10-Methylenetetrahydrofolate:D-alanine 2-hydroxymethyltransferase (EC 2.1.2.7), encoded by Srot_2095 or Srot_2593.